One subsystem of AGORA 1.03 Yersinia enterocolitica subsp. enterocolitica 8081, a genome-scale metabolic model of Yersinia enterocolitica subsp. enterocolitica 8081: 14 reactions and 8 genes.

1. 1-deoxy-D-xylulose 5-phosphate synthase, EC 2.2.1.7
   Glyceraldehyde 3-phosphate + H+ + pyruvate => CO2 + 1-deoxy-D-xylulose 5-phosphate  (cytosol)
   Genes: 393305.7.peg.3357

2. 1-deoxy-D-xylulose reductoisomerase, reversible
   1-deoxy-D-xylulose 5-phosphate + H+ + NADPH <=> 2-C-methyl-D-erythritol 4-phosphate + NADP+  (cytosol)
   Genes: g.26596.CDS.3368

3. 2-C-methyl-D-erythritol 4-phosphate cytidylyltransferase, EC 2.7.7.60
   2-C-methyl-D-erythritol 4-phosphate + CTP + H+ => 4-(cytidine 5-diphospho)-2-C-methyl-D-erythritol + Diphosphate  (cytosol)
   Genes: g.26596.CDS.147

4. 4-(cytidine 5-diphospho)-2-C-methyl-D-erythritol kinase, EC 2.7.1.148
   4-(cytidine 5-diphospho)-2-C-methyl-D-erythritol + ATP => 2-phospho-4-(cytidine 5-diphospho)-2-C-methyl-D-erythritol + ADP + H+  (cytosol)
   Genes: g.26596.CDS.2254

5. 2-C-methyl-D-erythritol 2,4-cyclodiphosphate synthase, EC 4.6.1.12
   2-phospho-4-(cytidine 5-diphospho)-2-C-methyl-D-erythritol => 2-C-methyl-D-erythritol 2,4-cyclodiphosphate + CMP  (cytosol)
   Genes: g.26596.CDS.468

6. 2C-methyl-D-erythritol 2,4 cyclodiphosphate dehydratase
   2-C-methyl-D-erythritol 2,4-cyclodiphosphate + NADH => 1-hydroxy-2-methyl-2-(E)-butenyl 4-diphosphate + H2O + NAD+  (cytosol)
   Genes: g.26596.CDS.1707

7. 1-hydroxy-2-methyl-2-(E)-butenyl 4-diphosphate reductase (dmpp), EC 1.17.1.2
   1-hydroxy-2-methyl-2-(E)-butenyl 4-diphosphate + H+ + NADH => Dimethylallyl diphosphate + H2O + NAD+  (cytosol)
   Genes: g.26596.CDS.96

8. 4-hydroxy-3-methylbut-2-enyl diphosphate reductase (NADP), reversible
   1-hydroxy-2-methyl-2-(E)-butenyl 4-diphosphate + H+ + NADPH <=> Dimethylallyl diphosphate + H2O + NADP+  (cytosol)
   Genes: g.26596.CDS.96

9. 1-hydroxy-2-methyl-2-(E)-butenyl 4-diphosphate reductase (ipdp), EC 1.17.1.2
   1-hydroxy-2-methyl-2-(E)-butenyl 4-diphosphate + H+ + NADH => H2O + Isopentenyl diphosphate + NAD+  (cytosol)
   Genes: g.26596.CDS.96

10. geranylgeranyltranstransferase, EC 2.5.1.81
   2-trans,6-trans,10-trans-geranylgeranyl diphosphate(3-) + Isopentenyl diphosphate => all-trans-Pentaprenyl diphosphate + Diphosphate  (cytosol)
   Genes: g.26596.CDS.528

11. trans-pentaprenyltranstransferase, EC 2.5.1.-
   Isopentenyl diphosphate + all-trans-Pentaprenyl diphosphate => all-trans-Hexaprenyl diphosphate + Diphosphate  (cytosol)
   Genes: g.26596.CDS.528

12. trans-hexaprenyltranstransferase, EC 2.5.1.-
   all-trans-Hexaprenyl diphosphate + Isopentenyl diphosphate => all-trans-Heptaprenyl diphosphate + Diphosphate  (cytosol)
   Genes: g.26596.CDS.528

13. all-trans-Heptaprenyltransferase
   all-trans-Heptaprenyl diphosphate + Isopentenyl diphosphate => all-trans-Octaprenyl diphosphate + Diphosphate  (cytosol)
   Genes: g.26596.CDS.528

14. isopentenyl-diphosphateNAD(P)+ oxidoreductase
   1-hydroxy-2-methyl-2-(E)-butenyl 4-diphosphate + H+ + NADPH => H2O + Isopentenyl diphosphate + NADP+  (cytosol)
   Genes: g.26596.CDS.96

Subsystem: Terpenoid backbone biosynthesis